Glycerolipid metabolism in Micavibrio aeruginosavorus EPB
Subsystem of Path2Models BMID000000142086, a genome-scale metabolic model of Micavibrio aeruginosavorus EPB. It holds 4 reactions and 5 genes.
The model assigns no subsystems; reactions are grouped by the KEGG pathway of their KEGG reaction, so a group may be only a fragment of its pathway. Arrows are two-way because the pipeline did not curate directions.

1. acyl-CoA:1-acyl-sn-glycerol-3-phosphate 2-O-acyltransferase, EC 2.3.1.51
   a 1,2-diacylglycerol-3-phosphate + CoA <=> 1-acyl-sn-glycerol 3-phosphate + acyl-CoA  (intracellular)
   Genes: A11S_1384 or A11S_1486

2. acyl-CoA:sn-glycerol-3-phosphate 1-O-acyltransferase, EC 2.3.1.15
   CoA + 1-acyl-sn-glycerol 3-phosphate <=> acyl-CoA + sn-glycerol 3-phosphate(2-)  (intracellular)
   Genes: A11S_1853 or A11S_961

3. ATP:glycerol 3-phosphotransferase, EC 2.7.1.30
   H(+) + sn-glycerol 3-phosphate(2-) + ADP <=> ATP + alditol  (intracellular)
   Genes: A11S_533

4. sn-glycerol-3-phosphate phosphohydrolase, EC 3.1.3.21
   H2O + sn-glycerol 3-phosphate(2-) <=> alditol + phosphate  (intracellular)
   Genes: A11S_533